Propanoate metabolism - Exiguobacterium sp. N4-1P
KEGG pathway exi00640
Organism: Exiguobacterium sp. N4-1P (Prokaryotes > Bacteria > Bacilli > Exiguobacterium)
Genes are placed on KEGG's reference pathway by orthology. The organism may not use every step.
Only part of this genome's gene assignments is listed here.
Class: Metabolism > Carbohydrate metabolism

Reactions
* (Z)-But-2-ene-1,2,3-tricarboxylate <=> (2S,3R)-3-Hydroxybutane-1,2,3-tricarboxylate. (2S,3R)-3-Hydroxybutane-1,2,3-tricarboxylate <=> (Z)-But-2-ene-1,2,3-tricarboxylate + H2O (R04425, EC 4.2.1.99). Catalysed by aconitate hydratase A / 2-methylisocitrate dehydratase: acnA (A0126_05705).
* Propanoyl phosphate <=> Propanoyl-CoA. Propanoyl-CoA + Orthophosphate <=> Propanoyl phosphate + CoA (R00921, EC 2.3.1.8). Catalysed by phosphate acetyltransferase: pta (A0126_01120).
* 2-Oxobutanoate <=> Propanoyl-CoA. 2-Oxobutanoate + CoA <=> Propanoyl-CoA + Formate (R06987, EC 2.3.1.54). Catalysed by formate C-acetyltransferase: pflB (A0126_02995).
* Enzyme N6-(S-propyldihydrolipoyl)lysine => Enzyme N6-(dihydrolipoyl)lysine + Propanoyl-CoA. Propanoyl-CoA + Enzyme N6-(dihydrolipoyl)lysine <=> CoA + Enzyme N6-(S-propyldihydrolipoyl)lysine (R10998, EC 2.3.1.168). Catalysed by 2-oxoisovalerate dehydrogenase E2 component (dihydrolipoyl transacylase): A0126_04665.
* Acetyl-CoA => Malonyl-CoA. ATP + Acetyl-CoA + HCO3- <=> ADP + Orthophosphate + Malonyl-CoA (R00742, EC 6.4.1.2). Catalysed by acetyl-CoA carboxylase, biotin carboxylase subunit: accC (A0126_04570); acetyl-CoA carboxylase biotin carboxyl carrier protein: accB (A0126_04565).
